One subsystem of Plasmodium cynomolgi strain B_GCF_000321355.1.seed (wupeng1998/PEAR), a genome-scale metabolic model of Plasmodium cynomolgi strain B: 3 reactions and 2 genes.
The model file names no subsystems; reactions are grouped by the subsystem or pathway that their identifiers have in BiGG, VMH, KEGG or MetaCyc, so a group may be only a fragment of its pathway.

reaction | equation | compartment | EC | gene rule | PMID
Sedoheptulose 1,7-bisphosphate D-glyceraldehyde-3-phosphate-lyase | Sedoheptulose 1,7-bisphosphate ⇌ Glycerone-phosphate + D-Erythrose4-phosphate | cytosol | 4.1.2.-, 4.1.2.13 | XP_004224085.1 | -
D-Fructose 6-phosphate:D-glyceraldehyde-3-phosphate glycolaldehyde transferase | D-fructose-6-phosphate + Glyceraldehyde3-phosphate ⇌ D-Xylulose5-phosphate + D-Erythrose4-phosphate | cytosol | 2.2.1.1 | XP_004223388.1 | -
D-fructose-6-phosphate D-erythrose-4-phosphate-lyase (adding phosphate, acetyl-phosphate-forming) | 6-O-phosphonato-beta-D-fructofuranose + Phosphate → H2O + Acetylphosphate + D-Erythrose4-phosphate | cytosol | 4.1.2.22 | - | -

Genes: XP_004224085.1, XP_004223388.1

Subsystem: Carbon fixation in photosynthetic organisms